Pathway: Sphingolipid metabolism - Escherichia coli O25b:K100:H4-ST131 EC958 (UPEC)
KEGG pathway ecos00600
Organism: Escherichia coli O25b:K100:H4-ST131 EC958 (UPEC) (Prokaryotes > Bacteria > Enterobacteria > Escherichia)
Projected from a reference pathway through KEGG orthologs, so not all of it need apply to this organism.
Class: Metabolism > Lipid metabolism

Reactions
- Palmitoyl-CoA => 3-Dehydrosphinganine. Palmitoyl-CoA + L-Serine <=> 3-Dehydrosphinganine + CoA + CO2 (R01281, EC 2.3.1.50). Catalysed by serine palmitoyltransferase: EC958_3371.
- 3-Dehydrosphinganine => Oxidized ceramide. 3-Dehydrosphinganine + Acyl-CoA <=> Oxidized ceramide + CoA (R13552, EC 2.3.1.-). Catalysed by bacterial ceramide synthase: EC958_3367.
- Oxidized ceramide <=> Dihydroceramide (R13564, EC 1.-.-.-). Catalysed by ceramide reductase: EC958_3369.
- Digalactosylceramide => Galactosylceramide. Digalactosylceramide + H2O <=> Galactosylceramide + D-Galactose (R04019, EC 3.2.1.22). Catalysed by alpha-galactosidase: melA (EC958_4599).
- Sulfatide => Galactosylceramide. Sulfatide + H2O <=> Galactosylceramide + Sulfate (R04856, EC 3.1.6.1). Catalysed by arylsulfatase: EC958_0150, aslA (EC958_4260).
- Lactosylceramide => Glucosylceramide. Lactosylceramide + H2O <=> Glucosylceramide + D-Galactose (R03355, EC 3.2.1.23). Catalysed by beta-galactosidase: lacZ (EC958_0488).
- alpha-D-Galactosyl-(1->4)-beta-D-galactosyl-(1->4)-beta-D-glucosyl-(1<->1)-ceramide => Lactosylceramide. alpha-D-Galactosyl-(1->4)-beta-D-galactosyl-(1->4)-beta-D-glucosyl-(1<->1)-ceramide + H2O <=> D-Galactose + Lactosylceramide (R03618, EC 3.2.1.22). Catalysed by alpha-galactosidase: melA.
